Glycerolipid metabolism in an organism that the file does not name (part 1 of 2)
Subsystem of ecMouseGEM (ecModels, model), a genome-scale metabolic model of an organism that the file does not name. It holds 409 reactions and 63 genes.

- glycerol + NADP+ => pmet_MA-R00458 in the mitochondria. (arm), encoded by Adh1 or Adh4 or Adh5 or Adh6b or Adh7 or Akr1a1 or Akr1b3 or Akr1b8.
- 1.292e-06 prot_P00329 [cytosol] + pmet_MA-R00458 [mitochondria] => glyceraldehyde [mitochondria] + H+ [mitochondria] + NADPH [mitochondria]. (No1), encoded by Adh1.
- glyceraldehyde + H2O + NAD+ => pmet_MA-R00459 in the mitochondria. (arm), encoded by Aldh1b1 or Aldh2 or Aldh3a2 or Aldh7a1 or Aldh9a1.
- 7.9365e-05 prot_Q9CZS1 [cytosol] + pmet_MA-R00459 [mitochondria] => glycerate [mitochondria] + 2 H+ [mitochondria] + NADH [mitochondria]. (No1), encoded by Aldh1b1.
- 7.9365e-05 prot_P47738 [cytosol] + pmet_MA-R00459 [mitochondria] => glycerate [mitochondria] + 2 H+ [mitochondria] + NADH [mitochondria]. (No2), encoded by Aldh2.
- 7.9365e-05 prot_P47740 [cytosol] + pmet_MA-R00459 [mitochondria] => glycerate [mitochondria] + 2 H+ [mitochondria] + NADH [mitochondria]. (No3), encoded by Aldh3a2.
- 7.9365e-05 prot_Q9DBF1 [cytosol] + pmet_MA-R00459 [mitochondria] => glycerate [mitochondria] + 2 H+ [mitochondria] + NADH [mitochondria]. (No4), encoded by Aldh7a1.
- 7.9365e-05 prot_Q9JLJ2 [cytosol] + pmet_MA-R00459 [mitochondria] => glycerate [mitochondria] + 2 H+ [mitochondria] + NADH [mitochondria]. (No5), encoded by Aldh9a1.
- 0.013889 prot_Q9QYY9 [cytosol] + pmet_MA-R00458 [mitochondria] => glyceraldehyde [mitochondria] + H+ [mitochondria] + NADPH [mitochondria]. (No2), encoded by Adh4.
- 1.292e-06 prot_P28474 [cytosol] + pmet_MA-R00458 [mitochondria] => glyceraldehyde [mitochondria] + H+ [mitochondria] + NADPH [mitochondria]. (No3), encoded by Adh5.
- 1.292e-06 prot_Q64437 [cytosol] + pmet_MA-R00458 [mitochondria] => glyceraldehyde [mitochondria] + H+ [mitochondria] + NADPH [mitochondria]. (No4), encoded by Adh7.
- 0.00045389 prot_Q9JII6 [cytosol] + pmet_MA-R00458 [mitochondria] => glyceraldehyde [mitochondria] + H+ [mitochondria] + NADPH [mitochondria]. (No5), encoded by Akr1a1.
- 1.9425e-06 prot_P45376 [cytosol] + pmet_MA-R00458 [mitochondria] => glyceraldehyde [mitochondria] + H+ [mitochondria] + NADPH [mitochondria]. (No6), encoded by Akr1b3.
- 1.9425e-06 prot_P45377 [cytosol] + pmet_MA-R00458 [mitochondria] => glyceraldehyde [mitochondria] + H+ [mitochondria] + NADPH [mitochondria]. (No7), encoded by Akr1b8.
- H2O + PC-LD pool => pmet_MA-R00463 in the endoplasmic reticulum. (arm), encoded by Jmjd7 or Pla2g10 or Pla2g12a or Pla2g12b or Pla2g1b or Pla2g2a or Pla2g2c or Pla2g2d or Pla2g2e or Pla2g2f or Pla2g3 or Pla2g4a or Pla2g4b or Pla2g4c or Pla2g4d or Pla2g4e or Pla2g4f or Pla2g5 or Pla2g6 or Plaat3 or Plb1.
- pmet_MA-R00463 [endoplasmic reticulum] + 8.3417e-09 prot_P0C872 [cytosol] => 2-lysolecithin pool [endoplasmic reticulum] + H+ [endoplasmic reticulum] + fatty acid pool [endoplasmic reticulum]. (No1), encoded by Jmjd7.
- pmet_MA-R00463 [endoplasmic reticulum] + 6.4152e-06 prot_Q9QXX3 [cytosol] => 2-lysolecithin pool [endoplasmic reticulum] + H+ [endoplasmic reticulum] + fatty acid pool [endoplasmic reticulum]. (No2), encoded by Pla2g10.
- pmet_MA-R00463 [endoplasmic reticulum] + 6.4152e-06 prot_Q9EPR2 [cytosol] => 2-lysolecithin pool [endoplasmic reticulum] + H+ [endoplasmic reticulum] + fatty acid pool [endoplasmic reticulum]. (No3), encoded by Pla2g12a.
- pmet_MA-R00463 [endoplasmic reticulum] + 6.4107e-08 prot_Q99P27 [cytosol] => 2-lysolecithin pool [endoplasmic reticulum] + H+ [endoplasmic reticulum] + fatty acid pool [endoplasmic reticulum]. (No4), encoded by Pla2g12b.
- pmet_MA-R00463 [endoplasmic reticulum] + 6.4152e-06 prot_Q9Z0Y2 [cytosol] => 2-lysolecithin pool [endoplasmic reticulum] + H+ [endoplasmic reticulum] + fatty acid pool [endoplasmic reticulum]. (No5), encoded by Pla2g1b.
- pmet_MA-R00463 [endoplasmic reticulum] + 6.4152e-06 prot_P31482 [cytosol] => 2-lysolecithin pool [endoplasmic reticulum] + H+ [endoplasmic reticulum] + fatty acid pool [endoplasmic reticulum]. (No6), encoded by Pla2g2a.
- pmet_MA-R00463 [endoplasmic reticulum] + 6.4152e-06 prot_P48076 [cytosol] => 2-lysolecithin pool [endoplasmic reticulum] + H+ [endoplasmic reticulum] + fatty acid pool [endoplasmic reticulum]. (No7), encoded by Pla2g2c.
- pmet_MA-R00463 [endoplasmic reticulum] + 6.4152e-06 prot_Q9WVF6 [cytosol] => 2-lysolecithin pool [endoplasmic reticulum] + H+ [endoplasmic reticulum] + fatty acid pool [endoplasmic reticulum]. (No8), encoded by Pla2g2d.
- pmet_MA-R00463 [endoplasmic reticulum] + 6.4152e-06 prot_Q9QUL3 [cytosol] => 2-lysolecithin pool [endoplasmic reticulum] + H+ [endoplasmic reticulum] + fatty acid pool [endoplasmic reticulum]. (No9), encoded by Pla2g2e.
- pmet_MA-R00463 [endoplasmic reticulum] + 6.4152e-06 prot_Q9QZT4 [cytosol] => 2-lysolecithin pool [endoplasmic reticulum] + H+ [endoplasmic reticulum] + fatty acid pool [endoplasmic reticulum]. (No10), encoded by Pla2g2f.
- pmet_MA-R00463 [endoplasmic reticulum] + 6.4152e-06 prot_Q8BZT7 [cytosol] => 2-lysolecithin pool [endoplasmic reticulum] + H+ [endoplasmic reticulum] + fatty acid pool [endoplasmic reticulum]. (No11), encoded by Pla2g3.
- pmet_MA-R00463 [endoplasmic reticulum] + 6.4152e-06 prot_P47713 [cytosol] => 2-lysolecithin pool [endoplasmic reticulum] + H+ [endoplasmic reticulum] + fatty acid pool [endoplasmic reticulum]. (No12), encoded by Pla2g4a.
- pmet_MA-R00463 [endoplasmic reticulum] + 6.4152e-06 prot_P0C871 [cytosol] => 2-lysolecithin pool [endoplasmic reticulum] + H+ [endoplasmic reticulum] + fatty acid pool [endoplasmic reticulum]. (No13), encoded by Pla2g4b.
- pmet_MA-R00463 [endoplasmic reticulum] + 6.4152e-06 prot_Q64GA5 [cytosol] => 2-lysolecithin pool [endoplasmic reticulum] + H+ [endoplasmic reticulum] + fatty acid pool [endoplasmic reticulum]. (No14), encoded by Pla2g4c.
- pmet_MA-R00463 [endoplasmic reticulum] + 6.4152e-06 prot_Q50L43 [cytosol] => 2-lysolecithin pool [endoplasmic reticulum] + H+ [endoplasmic reticulum] + fatty acid pool [endoplasmic reticulum]. (No15), encoded by Pla2g4d.
- pmet_MA-R00463 [endoplasmic reticulum] + 6.4152e-06 prot_Q50L42 [cytosol] => 2-lysolecithin pool [endoplasmic reticulum] + H+ [endoplasmic reticulum] + fatty acid pool [endoplasmic reticulum]. (No16), encoded by Pla2g4e.
- pmet_MA-R00463 [endoplasmic reticulum] + 6.4152e-06 prot_Q50L41 [cytosol] => 2-lysolecithin pool [endoplasmic reticulum] + H+ [endoplasmic reticulum] + fatty acid pool [endoplasmic reticulum]. (No17), encoded by Pla2g4f.
- pmet_MA-R00463 [endoplasmic reticulum] + 6.4152e-06 prot_P97391 [cytosol] => 2-lysolecithin pool [endoplasmic reticulum] + H+ [endoplasmic reticulum] + fatty acid pool [endoplasmic reticulum]. (No18), encoded by Pla2g5.
- pmet_MA-R00463 [endoplasmic reticulum] + 6.4152e-06 prot_P97819 [cytosol] => 2-lysolecithin pool [endoplasmic reticulum] + H+ [endoplasmic reticulum] + fatty acid pool [endoplasmic reticulum]. (No19), encoded by Pla2g6.
- pmet_MA-R00463 [endoplasmic reticulum] + 6.4152e-06 prot_Q8R3U1 [cytosol] => 2-lysolecithin pool [endoplasmic reticulum] + H+ [endoplasmic reticulum] + fatty acid pool [endoplasmic reticulum]. (No20), encoded by Plaat3.
- pmet_MA-R00463 [endoplasmic reticulum] + 6.4107e-08 prot_Q3TTY0 [cytosol] => 2-lysolecithin pool [endoplasmic reticulum] + H+ [endoplasmic reticulum] + fatty acid pool [endoplasmic reticulum]. (No21), encoded by Plb1.
- lauroyl-CoA + sn-glycerol-3-phosphate => pmet_MA-R00486 in the cytosol. (arm), encoded by Gpam or Gpat2 or Gpat3 or Gpat4.
- pmet_MA-R00486 + 2.8461e-06 prot_Q61586 => 1-acylglycerol-3P-laur + CoA in the cytosol. (No1), encoded by Gpam.
- pmet_MA-R00486 + 2.8461e-06 prot_Q14DK4 => 1-acylglycerol-3P-laur + CoA in the cytosol. (No2), encoded by Gpat2.
- pmet_MA-R00486 + 2.8461e-06 prot_Q8C0N2 => 1-acylglycerol-3P-laur + CoA in the cytosol. (No3), encoded by Gpat3.
- pmet_MA-R00486 + 2.8461e-06 prot_Q8K2C8 => 1-acylglycerol-3P-laur + CoA in the cytosol. (No4), encoded by Gpat4.
- sn-glycerol-3-phosphate + tridecanoyl-CoA => pmet_MA-R00487 in the cytosol. (arm), encoded by Gpam or Gpat2 or Gpat3 or Gpat4.
- 2.8461e-06 prot_Q61586 + pmet_MA-R00487 => 1-acylglycerol-3P-tridec + CoA in the cytosol. (No1), encoded by Gpam.
- 2.8461e-06 prot_Q14DK4 + pmet_MA-R00487 => 1-acylglycerol-3P-tridec + CoA in the cytosol. (No2), encoded by Gpat2.
- 2.8461e-06 prot_Q8C0N2 + pmet_MA-R00487 => 1-acylglycerol-3P-tridec + CoA in the cytosol. (No3), encoded by Gpat3.
- 2.8461e-06 prot_Q8K2C8 + pmet_MA-R00487 => 1-acylglycerol-3P-tridec + CoA in the cytosol. (No4), encoded by Gpat4.
- myristoyl-CoA + sn-glycerol-3-phosphate => pmet_MA-R00488 in the cytosol. (arm), encoded by Gpam or Gpat2 or Gpat3 or Gpat4.
- 2.8461e-06 prot_Q61586 + pmet_MA-R00488 => 1-acylglycerol-3P-myrist + CoA in the cytosol. (No1), encoded by Gpam.
- 2.8461e-06 prot_Q14DK4 + pmet_MA-R00488 => 1-acylglycerol-3P-myrist + CoA in the cytosol. (No2), encoded by Gpat2.
- 2.8461e-06 prot_Q8C0N2 + pmet_MA-R00488 => 1-acylglycerol-3P-myrist + CoA in the cytosol. (No3), encoded by Gpat3.
- 2.8461e-06 prot_Q8K2C8 + pmet_MA-R00488 => 1-acylglycerol-3P-myrist + CoA in the cytosol. (No4), encoded by Gpat4.
- (9E)-tetradecenoyl-CoA + sn-glycerol-3-phosphate => pmet_MA-R00489 in the cytosol. (arm), encoded by Gpam or Gpat2 or Gpat3 or Gpat4.
- 2.8461e-06 prot_Q61586 + pmet_MA-R00489 => 1-acylglycerol-3P-9-tetrade + CoA in the cytosol. (No1), encoded by Gpam.
- 2.8461e-06 prot_Q14DK4 + pmet_MA-R00489 => 1-acylglycerol-3P-9-tetrade + CoA in the cytosol. (No2), encoded by Gpat2.
- 2.8461e-06 prot_Q8C0N2 + pmet_MA-R00489 => 1-acylglycerol-3P-9-tetrade + CoA in the cytosol. (No3), encoded by Gpat3.
- 2.8461e-06 prot_Q8K2C8 + pmet_MA-R00489 => 1-acylglycerol-3P-9-tetrade + CoA in the cytosol. (No4), encoded by Gpat4.
- (7Z)-tetradecenoyl-CoA + sn-glycerol-3-phosphate => pmet_MA-R00490 in the cytosol. (arm), encoded by Gpam or Gpat2 or Gpat3 or Gpat4.
- 2.8461e-06 prot_Q61586 + pmet_MA-R00490 => 1-acylglycerol-3P-7-tetrade + CoA in the cytosol. (No1), encoded by Gpam.
- 2.8461e-06 prot_Q14DK4 + pmet_MA-R00490 => 1-acylglycerol-3P-7-tetrade + CoA in the cytosol. (No2), encoded by Gpat2.
- 2.8461e-06 prot_Q8C0N2 + pmet_MA-R00490 => 1-acylglycerol-3P-7-tetrade + CoA in the cytosol. (No3), encoded by Gpat3.
- 2.8461e-06 prot_Q8K2C8 + pmet_MA-R00490 => 1-acylglycerol-3P-7-tetrade + CoA in the cytosol. (No4), encoded by Gpat4.
- 5-tetradecenoyl-CoA + sn-glycerol-3-phosphate => pmet_MA-R00491 in the cytosol. (arm), encoded by Gpam or Gpat2 or Gpat3 or Gpat4.
- 2.8461e-06 prot_Q61586 + pmet_MA-R00491 => 1-acylglycerol-3P-5-tetrade + CoA in the cytosol. (No1), encoded by Gpam.
- 2.8461e-06 prot_Q14DK4 + pmet_MA-R00491 => 1-acylglycerol-3P-5-tetrade + CoA in the cytosol. (No2), encoded by Gpat2.
- 2.8461e-06 prot_Q8C0N2 + pmet_MA-R00491 => 1-acylglycerol-3P-5-tetrade + CoA in the cytosol. (No3), encoded by Gpat3.
- 2.8461e-06 prot_Q8K2C8 + pmet_MA-R00491 => 1-acylglycerol-3P-5-tetrade + CoA in the cytosol. (No4), encoded by Gpat4.
- pentadecanoyl-CoA + sn-glycerol-3-phosphate => pmet_MA-R00492 in the cytosol. (arm), encoded by Gpam or Gpat2 or Gpat3 or Gpat4.
- 2.8461e-06 prot_Q61586 + pmet_MA-R00492 => 1-acylglycerol-3P-pentade + CoA in the cytosol. (No1), encoded by Gpam.
- 2.8461e-06 prot_Q14DK4 + pmet_MA-R00492 => 1-acylglycerol-3P-pentade + CoA in the cytosol. (No2), encoded by Gpat2.
- 2.8461e-06 prot_Q8C0N2 + pmet_MA-R00492 => 1-acylglycerol-3P-pentade + CoA in the cytosol. (No3), encoded by Gpat3.
- 2.8461e-06 prot_Q8K2C8 + pmet_MA-R00492 => 1-acylglycerol-3P-pentade + CoA in the cytosol. (No4), encoded by Gpat4.
- palmitoyl-CoA + sn-glycerol-3-phosphate => pmet_MA-R00493 in the cytosol. (arm), encoded by Gpam or Gpat2 or Gpat3 or Gpat4.
- 2.8461e-06 prot_Q61586 + pmet_MA-R00493 => 1-acylglycerol-3P-palm + CoA in the cytosol. (No1), encoded by Gpam.
- 2.8461e-06 prot_Q14DK4 + pmet_MA-R00493 => 1-acylglycerol-3P-palm + CoA in the cytosol. (No2), encoded by Gpat2.
- 2.8461e-06 prot_Q8C0N2 + pmet_MA-R00493 => 1-acylglycerol-3P-palm + CoA in the cytosol. (No3), encoded by Gpat3.
- 2.8461e-06 prot_Q8K2C8 + pmet_MA-R00493 => 1-acylglycerol-3P-palm + CoA in the cytosol. (No4), encoded by Gpat4.
- palmitoleoyl-CoA + sn-glycerol-3-phosphate => pmet_MA-R00494 in the cytosol. (arm), encoded by Gpam or Gpat2 or Gpat3 or Gpat4.
- 2.8461e-06 prot_Q61586 + pmet_MA-R00494 => 1-acylglycerol-3P-palmn + CoA in the cytosol. (No1), encoded by Gpam.
- 2.8461e-06 prot_Q14DK4 + pmet_MA-R00494 => 1-acylglycerol-3P-palmn + CoA in the cytosol. (No2), encoded by Gpat2.
- 2.8461e-06 prot_Q8C0N2 + pmet_MA-R00494 => 1-acylglycerol-3P-palmn + CoA in the cytosol. (No3), encoded by Gpat3.
- 2.8461e-06 prot_Q8K2C8 + pmet_MA-R00494 => 1-acylglycerol-3P-palmn + CoA in the cytosol. (No4), encoded by Gpat4.
- 7-hexadecenoyl-CoA + sn-glycerol-3-phosphate => pmet_MA-R00495 in the cytosol. (arm), encoded by Gpam or Gpat2 or Gpat3 or Gpat4.
- 2.8461e-06 prot_Q61586 + pmet_MA-R00495 => 1-acylglycerol-3P-7-hexade + CoA in the cytosol. (No1), encoded by Gpam.
- 2.8461e-06 prot_Q14DK4 + pmet_MA-R00495 => 1-acylglycerol-3P-7-hexade + CoA in the cytosol. (No2), encoded by Gpat2.
- 2.8461e-06 prot_Q8C0N2 + pmet_MA-R00495 => 1-acylglycerol-3P-7-hexade + CoA in the cytosol. (No3), encoded by Gpat3.
- 2.8461e-06 prot_Q8K2C8 + pmet_MA-R00495 => 1-acylglycerol-3P-7-hexade + CoA in the cytosol. (No4), encoded by Gpat4.
- heptadecanoyl-CoA + sn-glycerol-3-phosphate => pmet_MA-R00496 in the cytosol. (arm), encoded by Gpam or Gpat2 or Gpat3 or Gpat4.
- 2.8461e-06 prot_Q61586 + pmet_MA-R00496 => 1-acylglycerol-3P-heptade + CoA in the cytosol. (No1), encoded by Gpam.
- 2.8461e-06 prot_Q14DK4 + pmet_MA-R00496 => 1-acylglycerol-3P-heptade + CoA in the cytosol. (No2), encoded by Gpat2.
- 2.8461e-06 prot_Q8C0N2 + pmet_MA-R00496 => 1-acylglycerol-3P-heptade + CoA in the cytosol. (No3), encoded by Gpat3.
- 2.8461e-06 prot_Q8K2C8 + pmet_MA-R00496 => 1-acylglycerol-3P-heptade + CoA in the cytosol. (No4), encoded by Gpat4.
- (10Z)-heptadecenoyl-CoA + sn-glycerol-3-phosphate => pmet_MA-R00497 in the cytosol. (arm), encoded by Gpam or Gpat2 or Gpat3 or Gpat4.
- 2.8461e-06 prot_Q61586 + pmet_MA-R00497 => 1-acylglycerol-3P-10-heptade + CoA in the cytosol. (No1), encoded by Gpam.
- 2.8461e-06 prot_Q14DK4 + pmet_MA-R00497 => 1-acylglycerol-3P-10-heptade + CoA in the cytosol. (No2), encoded by Gpat2.
- 2.8461e-06 prot_Q8C0N2 + pmet_MA-R00497 => 1-acylglycerol-3P-10-heptade + CoA in the cytosol. (No3), encoded by Gpat3.
- 2.8461e-06 prot_Q8K2C8 + pmet_MA-R00497 => 1-acylglycerol-3P-10-heptade + CoA in the cytosol. (No4), encoded by Gpat4.
- 9-heptadecenoyl-CoA + sn-glycerol-3-phosphate => pmet_MA-R00498 in the cytosol. (arm), encoded by Gpam or Gpat2 or Gpat3 or Gpat4.
- 2.8461e-06 prot_Q61586 + pmet_MA-R00498 => 1-acylglycerol-3P-9-heptade + CoA in the cytosol. (No1), encoded by Gpam.
- 2.8461e-06 prot_Q14DK4 + pmet_MA-R00498 => 1-acylglycerol-3P-9-heptade + CoA in the cytosol. (No2), encoded by Gpat2.
- 2.8461e-06 prot_Q8C0N2 + pmet_MA-R00498 => 1-acylglycerol-3P-9-heptade + CoA in the cytosol. (No3), encoded by Gpat3.
- 2.8461e-06 prot_Q8K2C8 + pmet_MA-R00498 => 1-acylglycerol-3P-9-heptade + CoA in the cytosol. (No4), encoded by Gpat4.
- sn-glycerol-3-phosphate + stearoyl-CoA => pmet_MA-R00499 in the cytosol. (arm), encoded by Gpam or Gpat2 or Gpat3 or Gpat4.
- 2.8461e-06 prot_Q61586 + pmet_MA-R00499 => 1-acylglycerol-3P-stea + CoA in the cytosol. (No1), encoded by Gpam.
- 2.8461e-06 prot_Q14DK4 + pmet_MA-R00499 => 1-acylglycerol-3P-stea + CoA in the cytosol. (No2), encoded by Gpat2.
- 2.8461e-06 prot_Q8C0N2 + pmet_MA-R00499 => 1-acylglycerol-3P-stea + CoA in the cytosol. (No3), encoded by Gpat3.
- 2.8461e-06 prot_Q8K2C8 + pmet_MA-R00499 => 1-acylglycerol-3P-stea + CoA in the cytosol. (No4), encoded by Gpat4.
- (13Z)-octadecenoyl-CoA + sn-glycerol-3-phosphate => pmet_MA-R00500 in the cytosol. (arm), encoded by Gpam or Gpat2 or Gpat3 or Gpat4.
- 2.8461e-06 prot_Q61586 + pmet_MA-R00500 => 1-acylglycerol-3P-13-octade + CoA in the cytosol. (No1), encoded by Gpam.
- 2.8461e-06 prot_Q14DK4 + pmet_MA-R00500 => 1-acylglycerol-3P-13-octade + CoA in the cytosol. (No2), encoded by Gpat2.
- 2.8461e-06 prot_Q8C0N2 + pmet_MA-R00500 => 1-acylglycerol-3P-13-octade + CoA in the cytosol. (No3), encoded by Gpat3.
- 2.8461e-06 prot_Q8K2C8 + pmet_MA-R00500 => 1-acylglycerol-3P-13-octade + CoA in the cytosol. (No4), encoded by Gpat4.
- cis-vaccenoyl-CoA + sn-glycerol-3-phosphate => pmet_MA-R00501 in the cytosol. (arm), encoded by Gpam or Gpat2 or Gpat3 or Gpat4.
- 2.8461e-06 prot_Q61586 + pmet_MA-R00501 => 1-acylglycerol-3P-cis-vac + CoA in the cytosol. (No1), encoded by Gpam.
- 2.8461e-06 prot_Q14DK4 + pmet_MA-R00501 => 1-acylglycerol-3P-cis-vac + CoA in the cytosol. (No2), encoded by Gpat2.
- 2.8461e-06 prot_Q8C0N2 + pmet_MA-R00501 => 1-acylglycerol-3P-cis-vac + CoA in the cytosol. (No3), encoded by Gpat3.
- 2.8461e-06 prot_Q8K2C8 + pmet_MA-R00501 => 1-acylglycerol-3P-cis-vac + CoA in the cytosol. (No4), encoded by Gpat4.
- oleoyl-CoA + sn-glycerol-3-phosphate => pmet_MA-R00502 in the cytosol. (arm), encoded by Gpam or Gpat2 or Gpat3 or Gpat4.
- 2.8461e-06 prot_Q61586 + pmet_MA-R00502 => 1-acylglycerol-3P-ol + CoA in the cytosol. (No1), encoded by Gpam.
- 2.8461e-06 prot_Q14DK4 + pmet_MA-R00502 => 1-acylglycerol-3P-ol + CoA in the cytosol. (No2), encoded by Gpat2.
- 2.8461e-06 prot_Q8C0N2 + pmet_MA-R00502 => 1-acylglycerol-3P-ol + CoA in the cytosol. (No3), encoded by Gpat3.
- 2.8461e-06 prot_Q8K2C8 + pmet_MA-R00502 => 1-acylglycerol-3P-ol + CoA in the cytosol. (No4), encoded by Gpat4.
- (9E)-octadecenoyl-CoA + sn-glycerol-3-phosphate => pmet_MA-R00503 in the cytosol. (arm), encoded by Gpam or Gpat2 or Gpat3 or Gpat4.
- 2.8461e-06 prot_Q61586 + pmet_MA-R00503 => 1-acylglycerol-3P-9-octade + CoA in the cytosol. (No1), encoded by Gpam.
- 2.8461e-06 prot_Q14DK4 + pmet_MA-R00503 => 1-acylglycerol-3P-9-octade + CoA in the cytosol. (No2), encoded by Gpat2.
- 2.8461e-06 prot_Q8C0N2 + pmet_MA-R00503 => 1-acylglycerol-3P-9-octade + CoA in the cytosol. (No3), encoded by Gpat3.
- 2.8461e-06 prot_Q8K2C8 + pmet_MA-R00503 => 1-acylglycerol-3P-9-octade + CoA in the cytosol. (No4), encoded by Gpat4.
- (7Z)-octadecenoyl-CoA + sn-glycerol-3-phosphate => pmet_MA-R00504 in the cytosol. (arm), encoded by Gpam or Gpat2 or Gpat3 or Gpat4.
- 2.8461e-06 prot_Q61586 + pmet_MA-R00504 => 1-acylglycerol-3P-7-octade + CoA in the cytosol. (No1), encoded by Gpam.
- 2.8461e-06 prot_Q14DK4 + pmet_MA-R00504 => 1-acylglycerol-3P-7-octade + CoA in the cytosol. (No2), encoded by Gpat2.
- 2.8461e-06 prot_Q8C0N2 + pmet_MA-R00504 => 1-acylglycerol-3P-7-octade + CoA in the cytosol. (No3), encoded by Gpat3.
- 2.8461e-06 prot_Q8K2C8 + pmet_MA-R00504 => 1-acylglycerol-3P-7-octade + CoA in the cytosol. (No4), encoded by Gpat4.
- (6Z,9Z)-octadecadienoyl-CoA + sn-glycerol-3-phosphate => pmet_MA-R00505 in the cytosol. (arm), encoded by Gpam or Gpat2 or Gpat3 or Gpat4.
- 2.8461e-06 prot_Q61586 + pmet_MA-R00505 => 1-acylglycerol-3P-6,9-octa + CoA in the cytosol. (No1), encoded by Gpam.
- 2.8461e-06 prot_Q14DK4 + pmet_MA-R00505 => 1-acylglycerol-3P-6,9-octa + CoA in the cytosol. (No2), encoded by Gpat2.
- 2.8461e-06 prot_Q8C0N2 + pmet_MA-R00505 => 1-acylglycerol-3P-6,9-octa + CoA in the cytosol. (No3), encoded by Gpat3.
- 2.8461e-06 prot_Q8K2C8 + pmet_MA-R00505 => 1-acylglycerol-3P-6,9-octa + CoA in the cytosol. (No4), encoded by Gpat4.
- nonadecanoyl-CoA + sn-glycerol-3-phosphate => pmet_MA-R00506 in the cytosol. (arm), encoded by Gpam or Gpat2 or Gpat3 or Gpat4.
- 2.8461e-06 prot_Q61586 + pmet_MA-R00506 => 1-acylglycerol-3P-nanode + CoA in the cytosol. (No1), encoded by Gpam.
- 2.8461e-06 prot_Q14DK4 + pmet_MA-R00506 => 1-acylglycerol-3P-nanode + CoA in the cytosol. (No2), encoded by Gpat2.
- 2.8461e-06 prot_Q8C0N2 + pmet_MA-R00506 => 1-acylglycerol-3P-nanode + CoA in the cytosol. (No3), encoded by Gpat3.
- 2.8461e-06 prot_Q8K2C8 + pmet_MA-R00506 => 1-acylglycerol-3P-nanode + CoA in the cytosol. (No4), encoded by Gpat4.
- eicosanoyl-CoA + sn-glycerol-3-phosphate => pmet_MA-R00507 in the cytosol. (arm), encoded by Gpam or Gpat2 or Gpat3 or Gpat4.
- 2.8461e-06 prot_Q61586 + pmet_MA-R00507 => 1-acylglycerol-3P-eico + CoA in the cytosol. (No1), encoded by Gpam.
- 2.8461e-06 prot_Q14DK4 + pmet_MA-R00507 => 1-acylglycerol-3P-eico + CoA in the cytosol. (No2), encoded by Gpat2.
- 2.8461e-06 prot_Q8C0N2 + pmet_MA-R00507 => 1-acylglycerol-3P-eico + CoA in the cytosol. (No3), encoded by Gpat3.
- 2.8461e-06 prot_Q8K2C8 + pmet_MA-R00507 => 1-acylglycerol-3P-eico + CoA in the cytosol. (No4), encoded by Gpat4.
- (13Z)-eicosenoyl-CoA + sn-glycerol-3-phosphate => pmet_MA-R00508 in the cytosol. (arm), encoded by Gpam or Gpat2 or Gpat3 or Gpat4.
- 2.8461e-06 prot_Q61586 + pmet_MA-R00508 => 1-acylglycerol-3P-13-eicose + CoA in the cytosol. (No1), encoded by Gpam.
- 2.8461e-06 prot_Q14DK4 + pmet_MA-R00508 => 1-acylglycerol-3P-13-eicose + CoA in the cytosol. (No2), encoded by Gpat2.
- 2.8461e-06 prot_Q8C0N2 + pmet_MA-R00508 => 1-acylglycerol-3P-13-eicose + CoA in the cytosol. (No3), encoded by Gpat3.
- 2.8461e-06 prot_Q8K2C8 + pmet_MA-R00508 => 1-acylglycerol-3P-13-eicose + CoA in the cytosol. (No4), encoded by Gpat4.
- (11Z)-eicosenoyl-CoA + sn-glycerol-3-phosphate => pmet_MA-R00509 in the cytosol. (arm), encoded by Gpam or Gpat2 or Gpat3 or Gpat4.
- 2.8461e-06 prot_Q61586 + pmet_MA-R00509 => 1-acylglycerol-3P-11-eico + CoA in the cytosol. (No1), encoded by Gpam.
- 2.8461e-06 prot_Q14DK4 + pmet_MA-R00509 => 1-acylglycerol-3P-11-eico + CoA in the cytosol. (No2), encoded by Gpat2.
- 2.8461e-06 prot_Q8C0N2 + pmet_MA-R00509 => 1-acylglycerol-3P-11-eico + CoA in the cytosol. (No3), encoded by Gpat3.
- 2.8461e-06 prot_Q8K2C8 + pmet_MA-R00509 => 1-acylglycerol-3P-11-eico + CoA in the cytosol. (No4), encoded by Gpat4.
- 9-eicosenoyl-CoA + sn-glycerol-3-phosphate => pmet_MA-R00510 in the cytosol. (arm), encoded by Gpam or Gpat2 or Gpat3 or Gpat4.
- 2.8461e-06 prot_Q61586 + pmet_MA-R00510 => 1-acylglycerol-3P-9-eicose + CoA in the cytosol. (No1), encoded by Gpam.
- 2.8461e-06 prot_Q14DK4 + pmet_MA-R00510 => 1-acylglycerol-3P-9-eicose + CoA in the cytosol. (No2), encoded by Gpat2.
- 2.8461e-06 prot_Q8C0N2 + pmet_MA-R00510 => 1-acylglycerol-3P-9-eicose + CoA in the cytosol. (No3), encoded by Gpat3.
- 2.8461e-06 prot_Q8K2C8 + pmet_MA-R00510 => 1-acylglycerol-3P-9-eicose + CoA in the cytosol. (No4), encoded by Gpat4.
- (8Z,11Z)-eicosadienoyl-CoA + sn-glycerol-3-phosphate => pmet_MA-R00511 in the cytosol. (arm), encoded by Gpam or Gpat2 or Gpat3 or Gpat4.
- 2.8461e-06 prot_Q61586 + pmet_MA-R00511 => 1-acylglycerol-3P-8,11-eico + CoA in the cytosol. (No1), encoded by Gpam.
- 2.8461e-06 prot_Q14DK4 + pmet_MA-R00511 => 1-acylglycerol-3P-8,11-eico + CoA in the cytosol. (No2), encoded by Gpat2.
- 2.8461e-06 prot_Q8C0N2 + pmet_MA-R00511 => 1-acylglycerol-3P-8,11-eico + CoA in the cytosol. (No3), encoded by Gpat3.
- 2.8461e-06 prot_Q8K2C8 + pmet_MA-R00511 => 1-acylglycerol-3P-8,11-eico + CoA in the cytosol. (No4), encoded by Gpat4.
- (5Z,8Z,11Z)-eicosatrienoyl-CoA + sn-glycerol-3-phosphate => pmet_MA-R00512 in the cytosol. (arm), encoded by Gpam or Gpat2 or Gpat3 or Gpat4.
- 2.8461e-06 prot_Q61586 + pmet_MA-R00512 => 1-acylglycerol-3P-5,8,11-eico + CoA in the cytosol. (No1), encoded by Gpam.
- 2.8461e-06 prot_Q14DK4 + pmet_MA-R00512 => 1-acylglycerol-3P-5,8,11-eico + CoA in the cytosol. (No2), encoded by Gpat2.
- 2.8461e-06 prot_Q8C0N2 + pmet_MA-R00512 => 1-acylglycerol-3P-5,8,11-eico + CoA in the cytosol. (No3), encoded by Gpat3.
- 2.8461e-06 prot_Q8K2C8 + pmet_MA-R00512 => 1-acylglycerol-3P-5,8,11-eico + CoA in the cytosol. (No4), encoded by Gpat4.
- heneicosanoyl-CoA + sn-glycerol-3-phosphate => pmet_MA-R00513 in the cytosol. (arm), encoded by Gpam or Gpat2 or Gpat3 or Gpat4.
- 2.8461e-06 prot_Q61586 + pmet_MA-R00513 => 1-acylglycerol-3P-heneico + CoA in the cytosol. (No1), encoded by Gpam.
- 2.8461e-06 prot_Q14DK4 + pmet_MA-R00513 => 1-acylglycerol-3P-heneico + CoA in the cytosol. (No2), encoded by Gpat2.
- 2.8461e-06 prot_Q8C0N2 + pmet_MA-R00513 => 1-acylglycerol-3P-heneico + CoA in the cytosol. (No3), encoded by Gpat3.
- 2.8461e-06 prot_Q8K2C8 + pmet_MA-R00513 => 1-acylglycerol-3P-heneico + CoA in the cytosol. (No4), encoded by Gpat4.
- docosanoyl-CoA + sn-glycerol-3-phosphate => pmet_MA-R00514 in the cytosol. (arm), encoded by Gpam or Gpat2 or Gpat3 or Gpat4.
- 2.8461e-06 prot_Q61586 + pmet_MA-R00514 => 1-acylglycerol-3P-docosa + CoA in the cytosol. (No1), encoded by Gpam.
- 2.8461e-06 prot_Q14DK4 + pmet_MA-R00514 => 1-acylglycerol-3P-docosa + CoA in the cytosol. (No2), encoded by Gpat2.
- 2.8461e-06 prot_Q8C0N2 + pmet_MA-R00514 => 1-acylglycerol-3P-docosa + CoA in the cytosol. (No3), encoded by Gpat3.
- 2.8461e-06 prot_Q8K2C8 + pmet_MA-R00514 => 1-acylglycerol-3P-docosa + CoA in the cytosol. (No4), encoded by Gpat4.
- (13Z)-docosenoyl-CoA + sn-glycerol-3-phosphate => pmet_MA-R00515 in the cytosol. (arm), encoded by Gpam or Gpat2 or Gpat3 or Gpat4.
- 2.8461e-06 prot_Q61586 + pmet_MA-R00515 => 1-acylglycerol-3P-13-docose + CoA in the cytosol. (No1), encoded by Gpam.
- 2.8461e-06 prot_Q14DK4 + pmet_MA-R00515 => 1-acylglycerol-3P-13-docose + CoA in the cytosol. (No2), encoded by Gpat2.
- 2.8461e-06 prot_Q8C0N2 + pmet_MA-R00515 => 1-acylglycerol-3P-13-docose + CoA in the cytosol. (No3), encoded by Gpat3.
- 2.8461e-06 prot_Q8K2C8 + pmet_MA-R00515 => 1-acylglycerol-3P-13-docose + CoA in the cytosol. (No4), encoded by Gpat4.
- (11Z)-docosenoyl-CoA + sn-glycerol-3-phosphate => pmet_MA-R00516 in the cytosol. (arm), encoded by Gpam or Gpat2 or Gpat3 or Gpat4.
- 2.8461e-06 prot_Q61586 + pmet_MA-R00516 => 1-acylglycerol-3P-11-docose + CoA in the cytosol. (No1), encoded by Gpam.
- 2.8461e-06 prot_Q14DK4 + pmet_MA-R00516 => 1-acylglycerol-3P-11-docose + CoA in the cytosol. (No2), encoded by Gpat2.
- 2.8461e-06 prot_Q8C0N2 + pmet_MA-R00516 => 1-acylglycerol-3P-11-docose + CoA in the cytosol. (No3), encoded by Gpat3.
- 2.8461e-06 prot_Q8K2C8 + pmet_MA-R00516 => 1-acylglycerol-3P-11-docose + CoA in the cytosol. (No4), encoded by Gpat4.
- sn-glycerol-3-phosphate + tricosanoyl-CoA => pmet_MA-R00517 in the cytosol. (arm), encoded by Gpam or Gpat2 or Gpat3 or Gpat4.
- 2.8461e-06 prot_Q61586 + pmet_MA-R00517 => 1-acylglycerol-3P-trico + CoA in the cytosol. (No1), encoded by Gpam.
- 2.8461e-06 prot_Q14DK4 + pmet_MA-R00517 => 1-acylglycerol-3P-trico + CoA in the cytosol. (No2), encoded by Gpat2.
- 2.8461e-06 prot_Q8C0N2 + pmet_MA-R00517 => 1-acylglycerol-3P-trico + CoA in the cytosol. (No3), encoded by Gpat3.
- 2.8461e-06 prot_Q8K2C8 + pmet_MA-R00517 => 1-acylglycerol-3P-trico + CoA in the cytosol. (No4), encoded by Gpat4.
- sn-glycerol-3-phosphate + tetracosanoyl-CoA => pmet_MA-R00518 in the cytosol. (arm), encoded by Gpam or Gpat2 or Gpat3 or Gpat4.
- 2.8461e-06 prot_Q61586 + pmet_MA-R00518 => 1-acylglycerol-3P-tetraco + CoA in the cytosol. (No1), encoded by Gpam.
- 2.8461e-06 prot_Q14DK4 + pmet_MA-R00518 => 1-acylglycerol-3P-tetraco + CoA in the cytosol. (No2), encoded by Gpat2.
- 2.8461e-06 prot_Q8C0N2 + pmet_MA-R00518 => 1-acylglycerol-3P-tetraco + CoA in the cytosol. (No3), encoded by Gpat3.
- 2.8461e-06 prot_Q8K2C8 + pmet_MA-R00518 => 1-acylglycerol-3P-tetraco + CoA in the cytosol. (No4), encoded by Gpat4.
- (15Z)-tetracosenoyl-CoA + sn-glycerol-3-phosphate => pmet_MA-R00519 in the cytosol. (arm), encoded by Gpam or Gpat2 or Gpat3 or Gpat4.
- 2.8461e-06 prot_Q61586 + pmet_MA-R00519 => 1-acylglycerol-3P-15-tetra + CoA in the cytosol. (No1), encoded by Gpam.